A KEGG organism pathway
Organism: Aeromonas sp. 1805 (Prokaryotes > Bacteria > other Gammaproteobacteria > Aeromonas)
Projected from a reference pathway through KEGG orthologs, so not all of it need apply to this organism.

[Reaction sequence 1]
Step 1: D-Glucose 1-phosphate => dTDP-glucose. dTTP + D-Glucose 1-phosphate <=> Diphosphate + dTDP-glucose (R02328, EC 2.7.7.24). Catalysed by glucose-1-phosphate thymidylyltransferase: rfbA (E5E96_00015), rfbA (E5E96_22655).
Step 2: dTDP-glucose => dTDP-4-oxo-6-deoxy-D-glucose. dTDP-glucose <=> dTDP-4-oxo-6-deoxy-D-glucose + H2O (R06513, EC 4.2.1.46). Catalysed by dTDP-glucose 4,6-dehydratase: rfbB (E5E96_00020), rfbB (E5E96_22660).
Step 3: dTDP-4-oxo-6-deoxy-D-glucose <=> dTDP-4-dehydro-beta-L-rhamnose (R06514, EC 5.1.3.13). Catalysed by dTDP-4-dehydrorhamnose 3,5-epimerase: rfbC (E5E96_22650).
Step 4: dTDP-4-dehydro-beta-L-rhamnose => dTDP-L-rhamnose. dTDP-L-rhamnose + NADP+ <=> dTDP-4-dehydro-beta-L-rhamnose + NADPH + H+ (R02777, EC 1.1.1.133). Catalysed by dTDP-4-dehydrorhamnose reductase: rfbD (E5E96_22585).

[Further reactions]
  D-Glucose 1-phosphate <=> D-Glucose 6-phosphate (R08639, EC 5.4.2.2). Catalysed by phosphoglucomutase: E5E96_15165.
  1D-myo-Inositol 3-phosphate => myo-Inositol. 1D-myo-Inositol 3-phosphate + H2O <=> myo-Inositol + Orthophosphate (R01187, EC 3.1.3.25). Catalysed by myo-inositol-1(or 4)-monophosphatase: suhB (E5E96_16175).
  D-Glucose => D-Glucose 6-phosphate. ATP + D-Glucose <=> ADP + D-Glucose 6-phosphate (R00299, EC 2.7.1.2). Catalysed by glucokinase: E5E96_14260.

The pathway described above: Streptomycin biosynthesis - Aeromonas sp. 1805
KEGG pathway aerz00521
Class: Metabolism > Biosynthesis of other secondary metabolites

[Modules complete in this genome]
  dTDP-L-Rha biosynthesis, Glc-1P => dTDP-L-Rha (M00793)
